Glutamate metabolism in Escherichia coli 2747800
Subsystem of AGORA2 Escherichia coli 2747800, a genome-scale metabolic model of Escherichia coli 2747800, version 2.01. It holds 13 reactions and 29 genes.

1. D-Glutamate hydro-lyase (cyclizing) (GLUHL)
   D-Glutamate <-> 5-Oxo-D-proline + Water  (cytosol)
   Genes: EC2747800_RS14390

2. glutamate racemase (GLUR), EC 5.1.1.3
   D-Glutamate <-> L-glutamate  (cytosol)
   Genes: 1116010.3.4301.peg
   MetaNetX MNXR31606

3. 4-aminobutyrate transaminase (ABTAr), EC 2.6.1.19
   4-Aminobutanoate + 2-Oxoglutarate <-> L-glutamate + Succinic semialdehyde  (cytosol)
   Genes: EC2747800_RS14805 or EC2747800_RS07715
   MetaNetX MNXR30569

4. L-Alanine Transaminase (ALATA_L), EC 2.6.1.2
   2-Oxoglutarate + L-alanine <-> L-glutamate + Pyruvate  (cytosol)
   Genes: 1116010.3.2536.peg
   Rhea 19456; KEGG R00258; MetaNetX MNXR95698

5. ATP:L-glutamate 1-phosphotransferase (G1PT)
   ATP + L-glutamate + proton <-> ADP + L-Glutamyl 1-phosphate  (cytosol)
   Genes: WP_000111269.1 or EC2747800_RS16345

6. Glutamine Synthetase (GLNS), EC 6.3.1.2
   ATP + L-glutamate + Ammonium -> ADP + L-glutamine + proton + hydrogenphosphate  (cytosol)
   Genes: 1116010.3.4190_18.peg
   Rhea 16172; KEGG R00253; MetaNetX MNXR100024

7. glutaminase (GLUN), EC 1.4.1.13, 1.4.7.1, 3.5.1.2, 3.5.1.38, 4.3.3.6, 6.3.4.2, 6.3.5.2, 6.3.5.4, 6.3.5.5
   L-glutamine + Water -> L-glutamate + Ammonium  (cytosol)
   Genes: 1116010.3.1712.peg or 1116010.3.568.peg
   Rhea 15892; KEGG R00256; MetaNetX MNXR100030

8. Glutamate Decarboxylase (GLUDC), EC 4.1.1.15
   L-glutamate + proton -> 4-Aminobutanoate + Carbon dioxide  (cytosol)
   Genes: (WP_001733456.1 or WP_001732970.1 or EC2747800_RS08550 or EC2747800_RS08555 or EC2747800_RS26085 or EC2747800_RS19765 or WP_000225075.1_B or WP_000225075.1_A) or (WP_001733580.1 or WP_001295380.1)
   Rhea 17788; KEGG R00261; MetaNetX MNXR95942

9. glutamate dehydrogenase (NADP) (GLUDy), EC 1.4.1.4
   L-glutamate + Water + Nicotinamide adenine dinucleotide phosphate <-> 2-Oxoglutarate + proton + Nicotinamide adenine dinucleotide phosphate - reduced + Ammonium  (cytosol)
   Genes: 1116010.3.1998_8.peg
   MetaNetX MNXR82980

10. L-Glutamate:NADP+ oxidoreductase (transaminating) (GLUOX), EC 1.4.1.13
   2 L-glutamate + Nicotinamide adenine dinucleotide phosphate <-> 2-Oxoglutarate + L-glutamine + proton + Nicotinamide adenine dinucleotide phosphate - reduced  (cytosol)
   Genes: EC2747800_RS18415 and (EC2747800_RS14450 or EC2747800_RS18420)
   MetaNetX MNXR31609

11. glutamate synthase (NADH2) (GLUSx), EC 1.4.1.13
   2-Oxoglutarate + L-glutamine + proton + Nicotinamide adenine dinucleotide - reduced -> 2 L-glutamate + Nicotinamide adenine dinucleotide  (cytosol)
   Genes: 1116010.3.2690_2.peg or 1116010.3.3164_2.peg or 1116010.3.3629_1.peg or 1116010.3.3630_2.peg
   MetaNetX MNXR31608

12. 1-pyrroline-5-carboxylate dehydrogenase (P5CD), EC 1.5.1.12
   1-Pyrroline-5-carboxylate + 2 Water + Nicotinamide adenine dinucleotide -> L-glutamate + proton + Nicotinamide adenine dinucleotide - reduced  (cytosol)
   Genes: EC2747800_RS06045
   MetaNetX MNXR69619

13. 1-pyrroline-5-carboxylate dehydrogenase (PUTA3), EC 1.5.1.12
   L-Glutamate 5-semialdehyde + Water + Nicotinamide adenine dinucleotide -> L-glutamate + 2 proton + Nicotinamide adenine dinucleotide - reduced  (cytosol)
   Genes: EC2747800_RS06045
   MetaNetX MNXR32297